One subsystem of AGORA2 Bacillus cereus AH1272, a genome-scale metabolic model of Bacillus cereus AH1272, version 2.01: 23 reactions and 35 genes.

1. Deoxyribokinase, EC 2.7.1.15
   ATP + 2-deoxy-D-ribose -> 2-deoxy-D-ribose 5-phosphate(2-) + ADP + H+  (cytosol)
   Genes: WP_001132837.1 or BCERE0029_RS02975

2. 2-Deoxy-D-ribose-5-phosphate acetaldehyde-lyase, EC 4.1.2.4
   2-deoxy-D-ribose 5-phosphate(2-) <-> Acetaldehyde + Glyceraldehyde 3-phosphate  (cytosol)
   Genes: BCERE0029_RS08870

3. Transaldolase, EC 2.2.1.2
   Glyceraldehyde 3-phosphate + Sedoheptulose 7-phosphate <-> D-Erythrose 4-phosphate + D-Fructose 6-phosphate  (cytosol)
   Genes: 526993.3.1258_41.peg or 526993.3.4443_41.peg

4. Sedoheptulose 1,7-bisphosphate D-glyceraldehyde-3-phosphate-lyase, EC 4.1.2.13
   Sedoheptulose 1,7-bisphosphate <-> Dihydroxyacetone phosphate + D-Erythrose 4-phosphate  (cytosol)
   Genes: BCERE0029_RS25095

5. Transketolase, EC 2.2.1.1
   D-Erythrose 4-phosphate + D-xylulose 5-phosphate(2-) <-> D-Fructose 6-phosphate + Glyceraldehyde 3-phosphate  (cytosol)
   Genes: 526993.3.1444_42.peg

6. D-xylulose-5-phosphate:thiamin diphosphate glycolaldehydetransferase
   H+ + Thiamine diphosphate + D-xylulose 5-phosphate(2-) <-> alpha,beta-Dihydroxyethyl-ThDP + Glyceraldehyde 3-phosphate  (cytosol)
   Genes: WP_000366440.1

7. Transketolase, EC 2.2.1.1
   alpha-D-Ribose 5-phosphate + D-xylulose 5-phosphate(2-) <-> Glyceraldehyde 3-phosphate + Sedoheptulose 7-phosphate  (cytosol)
   Genes: 526993.3.1444_42.peg

8. ATPSedoheptulose 7-phosphate 1-phosphotransferase, EC 2.7.1.11
   ATP + Sedoheptulose 7-phosphate -> ADP + H+ + Sedoheptulose 1,7-bisphosphate  (cytosol)
   Genes: BCERE0029_RS21520 or (BCERE0029_RS00040 or WP_000148211.1 or BCERE0029_RS00045)

9. 2-Deoxy-D-Ribose 1-Phosphate 1, 5-Phosphomutase Ec:5.4.2.7
   2-Deoxy-D-ribose 1-phosphate <-> 2-deoxy-D-ribose 5-phosphate(2-)  (cytosol)
   Genes: (BCERE0029_RS19125 or WP_001046076.1) or (WP_000902139.1 or BCERE0029_RS10905)

10. beta-D-Glucose-6-phosphateNADP+ 1-oxoreductase, EC 1.1.1.49
   beta-D-glucose 6-phosphate + NADP+ <-> 6-phospho-D-glucono-1,5-lactone + H+ + NADPH  (cytosol)
   Genes: 526993.3.1256_46.peg

11. 6-Phosphogluconolactonase, EC 3.1.1.31
   6-phospho-D-glucono-1,5-lactone + H2O -> 6-Phospho-D-gluconate + H+  (cytosol)
   Genes: 526993.3.1260_32.peg

12. Phosphogluconate Dehydrogenase, EC 1.1.1.351, 1.1.1.44
   6-Phospho-D-gluconate + NADP+ -> CO2 + NADPH + D-ribulose 5-phosphate(2-)  (cytosol)
   Genes: 526993.3.1257_18.peg or 526993.3.94_18.peg

13. Ribulose 5-Phosphate 3-Epimerase, EC 5.1.3.1
   D-ribulose 5-phosphate(2-) <-> D-xylulose 5-phosphate(2-)  (cytosol)
   Genes: (BCERE0029_RS17960 or WP_000589964.1) or (BCERE0029_RS05500 or WP_000869428.1)

14. Ribose-5-Phosphate Isomerase, EC 5.3.1.6
   alpha-D-Ribose 5-phosphate <-> D-ribulose 5-phosphate(2-)  (cytosol)
   Genes: 526993.3.3183_40.peg or 526993.3.660_39.peg

15. glucose 6-phosphate dehydrogenase
   D-Glucose 6-phosphate + NADP+ -> 6-phospho-D-glucono-1,5-lactone + H+ + NADPH  (cytosol)
   Genes: 526993.3.1256_46.peg

16. beta-D-Glucose:NAD+ 1-oxoreductase, EC 1.1.1.47
   beta D-glucose + NAD+ <-> Gluconolactone + H+ + NADH  (cytosol)
   Genes: 526993.3.1815_16.peg or 526993.3.2602_16.peg

17. D-Glucono-1,5-lactone lactonohydrolase, EC 3.1.1.17
   Gluconolactone + H2O <-> D-gluconate + H+  (cytosol)
   Genes: BCERE0029_RS26760

18. gluconokinase, EC 2.7.1.12
   ATP + D-gluconate -> 6-Phospho-D-gluconate + ADP + H+  (cytosol)
   Genes: (BCERE0029_RS10780 or BCERE0029_RS15915) or (BCERE0029_RS10780 or BCERE0029_RS15915)

19. beta-D-Glucose:NADP+ 1-oxoreductase, EC 1.1.1.47
   beta D-glucose + NADP+ <-> Gluconolactone + H+ + NADPH  (cytosol)
   Genes: 526993.3.1815_16.peg or 526993.3.2602_16.peg

20. Phosphopentomutase, EC 5.4.2.-, 5.4.2.2, 5.4.2.7
   alpha-D-Ribose 1-phosphate <-> alpha-D-Ribose 5-phosphate  (cytosol)
   Genes: (WP_001046076.1 or BCERE0029_RS19125) or (BCERE0029_RS10905 or WP_000902139.1)

21. Phosphoribosylpyrophosphate Synthetase, EC 2.7.6.1
   ATP + alpha-D-Ribose 5-phosphate <-> AMP + H+ + 5-Phospho-alpha-D-ribose 1-diphosphate  (cytosol)
   Genes: BCERE0029_RS00200 or WP_000107420.1

22. Ribokinase, EC 2.7.1.15
   ATP + D-ribose -> ADP + H+ + alpha-D-Ribose 5-phosphate  (cytosol)
   Genes: BCERE0029_RS02975 or WP_001132837.1

23. D-Ribulokinase, EC 2.7.1.47
   ATP + D-ribulose -> ADP + H+ + D-ribulose 5-phosphate(2-)  (cytosol)
   Genes: BCERE0029_RS01720 or WP_001056102.1

Subsystem: Pentose phosphate pathway